One subsystem of CH (cumbof/muODE), a genome-scale metabolic model of an organism or community that the file does not name: 4 reactions and 2 genes.

1. 5-Methyltetrahydropteroyltri-L-glutamate:L-homocysteine S-methyltransferase, EC 2.1.1.14
   Homocysteine + 5-Methyltetrahydropteroyltri-L-glutamate -> L-Methionine + Tetrahydropteroyltri-L-glutamate  (cytosol)
   KEGG R04405; MetaNetX MNXR101555

2. ATP:L-methionine S-adenosyltransferase, EC 2.5.1.6
   H2O + ATP + L-Methionine -> PPi + Phosphate + H+ + S-Adenosyl-L-methionine  (cytosol)
   Genes: CP036523_1_256
   KEGG R00177; MetaNetX MNXR101407

3. 5-methyltetrahydropteroyltri-L-glutamate:L-selenohomocysteine Se-methyltransferase, EC 2.1.1.13
   5-Methyltetrahydropteroyltri-L-glutamate + Selenohomocysteine <-> Tetrahydropteroyltri-L-glutamate + Selenomethionine  (cytosol)
   Genes: CP036523_1_225

4. ATP:L-selenomethione S-adenosyltransferase, EC 2.5.1.6
   H2O + ATP + Selenomethionine -> PPi + Phosphate + H+ + Se-Adenosylselenomethionine  (cytosol)
   Genes: CP036523_1_256
   KEGG R04771; MetaNetX MNXR104321

Subsystem: S-adenosyl-L-methionine cycle II